Subdoligranulum (TobyL98/RP2_gutFBA): Arginine and Proline Metabolism
Organism: Subdoligranulum variabile DSM 15176
13 reactions and 35 genes.

reaction | equation | compartment | EC | gene rule | PMID
N-acetylornithine carbamoyltransferase | Carbamoyl phosphate + N(2)-acetyl-L-ornithine => phosphate + N-Acetyl-L-citrulline | cytosol | - | 411471.5.peg.2010 or 411471.5.peg.28 or 411471.5.peg.5430 or 411471.5.peg.5749 | -
acetylornithine transaminase | 2-Oxoglutarate + N(2)-acetyl-L-ornithine <=> L-glutamate(1-) + 2-acetamido-5-oxopentanoate | cytosol | 2.6.1.11 | 411471.5.peg.232 or 411471.5.peg.29 or 411471.5.peg.5542 or 411471.5.peg.5748 | -
glutamate 5-kinase | L-glutamate(1-) + ATP => ADP + L-Glutamate 5-phosphate | cytosol | 2.7.2.11 | 411471.5.peg.1460 or 411471.5.peg.4513 | -
Glutamate-5-semialdehyde dehydrogenase, reversible | H+ + NADPH + L-Glutamate 5-phosphate <=> NADP+ + phosphate + L-Glutamate 5-semialdehyde | cytosol | - | 411471.5.peg.1461 or 411471.5.peg.4514 | -
ornithine transacetylase | L-glutamate(1-) + N(2)-acetyl-L-ornithine <=> N-acetyl-L-glutamate(2-) + Ornithine | cytosol | 2.3.1.35 | 411471.5.peg.31 or 411471.5.peg.5746 | -
acetylglutamate kinase | ATP + N-acetyl-L-glutamate(2-) => ADP + N-acetyl-L-gamma-glutamyl phosphate(3-) | cytosol | 2.7.2.8 | 411471.5.peg.30 or 411471.5.peg.5747 | -
arginine decarboxylase | H+ + L-argininium(1+) => CO2 + agmatinium(2+) | cytosol | 4.1.1.19 | 411471.5.peg.112 or 411471.5.peg.5498 or 411471.5.peg.5664 | -
agmatinase | H2O + agmatinium(2+) => Putrescine + Urea | cytosol | 3.5.3.11 | 411471.5.peg.110 or 411471.5.peg.5666 | -
L-erythro-4-Hydroxyglutamate:2-oxoglutarate aminotransferase | 2-Oxoglutarate + erythro-4-hydroxy-L-glutamate(1-) => L-glutamate(1-) + 4-hydroxy-2-oxoglutarate(2-) | cytosol | 2.6.1.23 | 411471.5.peg.1539 or 411471.5.peg.1775 or 411471.5.peg.322 or 411471.5.peg.4011 or 411471.5.peg.415 or 411471.5.peg.4592 or 411471.5.peg.4855 or 411471.5.peg.5771 | -
2-dehydro-3-deoxy-phosphogluconate aldolase | 4-hydroxy-2-oxoglutarate(2-) <=> pyruvate + glyoxylate | cytosol | 4.1.3.16, 4.1.3.42 | 411471.5.peg.2634 or 411471.5.peg.3373 | -
methylthioadenosine nucleosidase | H2O + 5-Methylthioadenosine => Adenine + 5-Methylthio-D-ribose | cytosol | 3.2.2.16, 3.2.2.9 | 411471.5.peg.1827 or 411471.5.peg.4907 | -
L-ProlineNADP+ 5-oxidoreductase | NADP+ + L-proline <=> 2 H+ + NADPH + 1-Pyrroline-5-carboxylate | cytosol | - | 411471.5.peg.1459 or 411471.5.peg.4512 | -
L-ProlineNAD+ 5-oxidoreductase | NAD+ + L-proline => 2 H+ + NADH + 1-Pyrroline-5-carboxylate | cytosol | 1.5.1.2, 1.5.99.8 | 411471.5.peg.1459 or 411471.5.peg.4512 | -

Genes: 411471.5.peg.30, 411471.5.peg.5747, 411471.5.peg.2010, 411471.5.peg.28, 411471.5.peg.5430, 411471.5.peg.5749, 411471.5.peg.232, 411471.5.peg.29, 411471.5.peg.5542, 411471.5.peg.5748, 411471.5.peg.110, 411471.5.peg.5666, 411471.5.peg.112, 411471.5.peg.5498, 411471.5.peg.5664, 411471.5.peg.2634, 411471.5.peg.3373, 411471.5.peg.1539, 411471.5.peg.1775, 411471.5.peg.322, 411471.5.peg.4011, 411471.5.peg.415, 411471.5.peg.4592, 411471.5.peg.4855, 411471.5.peg.5771, 411471.5.peg.1461, 411471.5.peg.4514, 411471.5.peg.1460, 411471.5.peg.4513, 411471.5.peg.1827, 411471.5.peg.4907, 411471.5.peg.31, 411471.5.peg.5746, 411471.5.peg.1459, 411471.5.peg.4512